One subsystem of iAT_PLT_636 (SBRG/bigg_models_data), a genome-scale metabolic model of an organism or community that the file does not name: 4 reactions.

1. Glutamate transport, lysosomal
   L-Glutamate lysosome [lysosome] -> L-Glutamate cytosol [cytosol]

2. 10-Formyltetrahydrofolate lysosomal transport via diffusion
   10-Formyltetrahydrofolate cytosol [cytosol] <-> 10-Formyltetrahydrofolate lysosome [lysosome]

3. 7-glutamyl-10FTHF transport, lysosomal
   10-formyltetrahydrofolate-[Glu](7) cytosol [cytosol] -> 10-formyltetrahydrofolate-[Glu](7) lysosome [lysosome]

4. H2O transport, lysosomal
   H2O cytosol [cytosol] <-> H2O lysosome [lysosome]

Subsystem: Transport, Lysosomal